Starch and sucrose metabolism in Levilactobacillus brevis ATCC 367
Subsystem of KBase model GCF_000014465.1, a genome-scale metabolic model of Levilactobacillus brevis ATCC 367. It holds 8 reactions and 7 genes.
The model file names no subsystems; reactions are grouped by the subsystem or pathway that their identifiers have in BiGG, VMH, KEGG or MetaCyc, so a group may be only a fragment of its pathway.

reaction | equation | compartment | EC | gene rule | PMID
alpha,alpha-Trehalose:orthophosphate beta-D-glucosyltransferase | Phosphate + TRHL ⇌ D-Glucose + beta-D-Glucose 1-phosphate | cytosol | 2.4.1.64 | LVIS_RS13295 | -
Maltose:phosphate 1-beta-D-glucosyltransferase | Phosphate + Maltose ⇌ D-Glucose + beta-D-Glucose 1-phosphate | cytosol | 2.4.1.8 | LVIS_RS13295 | -
alpha,alpha-Trehalose-6-phosphate phosphoglucohydrolase | H2O + Trehalose 6-phosphate ⇌ D-Glucose + D-glucose-6-phosphate | cytosol | 3.2.1.122, 3.2.1.93 | LVIS_RS13045 | -
Maltodextrin glucosidase (maltotriose) | H2O + Amylotriose ⇌ D-Glucose + Maltose | cytosol | 2.4.1.8, 3.2.1.20 | LVIS_RS22185 | -
maltose glucohydrolase | H2O + Maltose → 2 D-Glucose | cytosol | 3.2.1.20 | LVIS_RS22185 or LVIS_RS12215 | -
beta-D-Glucose 1-phosphate 1,6-phosphomutase | beta-D-Glucose 1-phosphate ⇌ beta-D-Glucose 6-phosphate | cytosol | 5.4.2.6 | LVIS_RS18945 and LVIS_RS20935 | -
cellobiose glucohydrolase | H2O + CELB → 2 beta-D-Glucose | cytosol | 3.2.1.21 | LVIS_RS21100 | -
cellobiose glucohydrolase | H2O + CELB → 2 D-Glucose | cytosol | 3.2.1.21, 3.2.1.74 | LVIS_RS21100 | -

Genes: LVIS_RS22185, LVIS_RS12215, LVIS_RS13295, LVIS_RS21100, LVIS_RS18945, LVIS_RS20935, LVIS_RS13045